Reactions with no subsystem in Zea mays (part 43 of 94)
Subsystem of v1 (niazchebuet/mazie_CH), a genome-scale metabolic model of Zea mays. It holds 2256 reactions and 3193 genes.

- Malonyl-CoA + Butanoyl-Acps ⇌ CO2 + CoA + 3-Oxo-Hexanoyl-Acps in the  Mesophyll plastid. MR00683[q], encoded by LOC100280787 or LOC100279707 or LOC100280787 or LOC103638222 or LOC100280787 or LOC542018 or LOC100280787 or GRMZM2G111677 or LOC100280787 or LOC100286138 or LOC100280787 or LOC100286138 or LOC100280787 or LOC100383498 or LOC100280787 or LOC100285592 or LOC100280787 or AC233893.1_FGP003 or LOC100280787 or LOC103640425 or LOC100280787 or LOC100501899 or LOC100280787 or LOC100191621 or LOC100280787 or LOC100283134 or LOC100280787 or LOC100280304 or LOC100280787 or LOC100279917 or LOC100280787 or LOC100382314 or LOC100280787 or LOC100382638 or LOC100280787 or LOC103630762 or LOC100280787 or LOC100192519 or LOC100280787 or LOC100274137 or LOC100280787 or LOC100285225 or LOC100280787 or LOC100501504 or LOC100280787 or LOC100191738 or LOC100280787 or LOC100272813 or LOC100280787 or LOC100283095 or LOC100280787 or LOC100280714 or LOC100280787 or LOC100193451 or LOC100280787 or LOC100283031 or LOC100280787 or LOC100191595 or LOC100280787 or LOC103633519 or LOC100280787 or LOC100281769 or LOC100280787 or LOC100286157 or LOC100280787 or LOC100284244 or LOC100280787 or LOC100281789 or LOC100279707 or LOC103638222 or LOC100279707 or LOC542018 or LOC100279707 or GRMZM2G111677 or LOC100279707 or LOC100286138 or LOC100279707 or LOC100286138 or LOC100279707 or LOC100383498 or LOC100279707 or LOC100285592 or LOC100279707 or AC233893.1_FGP003 or LOC100279707 or LOC103640425 or LOC100279707 or LOC100501899 or LOC100279707 or LOC100191621 or LOC100279707 or LOC100283134 or LOC100279707 or LOC100280304 or LOC100279707 or LOC100279917 or LOC100279707 or LOC100382314 or LOC100279707 or LOC100382638 or LOC100279707 or LOC103630762 or LOC100279707 or LOC100192519 or LOC100279707 or LOC100274137 or LOC100279707 or LOC100285225 or LOC100279707 or LOC100501504 or LOC100279707 or LOC100191738 or LOC100279707 or LOC100272813 or LOC100279707 or LOC100283095 or LOC100279707 or LOC100280714 or LOC100279707 or LOC100193451 or LOC100279707 or LOC100283031 or LOC100279707 or LOC100191595 or LOC100279707 or LOC103633519 or LOC100279707 or LOC100281769 or LOC100279707 or LOC100286157 or LOC100279707 or LOC100284244 or LOC100279707 or LOC100281789 or LOC103638222 or LOC542018 or LOC103638222 or GRMZM2G111677 or LOC103638222 or LOC100286138 or LOC103638222 or LOC100286138 or LOC103638222 or LOC100383498 or LOC103638222 or LOC100285592 or LOC103638222 or AC233893.1_FGP003 or LOC103638222 or LOC103640425 or LOC103638222 or LOC100501899 or LOC103638222 or LOC100191621 or LOC103638222 or LOC100283134 or LOC103638222 or LOC100280304 or LOC103638222 or LOC100279917 or LOC103638222 or LOC100382314 or LOC103638222 or LOC100382638 or LOC103638222 or LOC103630762 or LOC103638222 or LOC100192519 or LOC103638222 or LOC100274137 or LOC103638222 or LOC100285225 or LOC103638222 or LOC100501504 or LOC103638222 or LOC100191738 or LOC103638222 or LOC100272813 or LOC103638222 or LOC100283095 or LOC103638222 or LOC100280714 or LOC103638222 or LOC100193451 or LOC103638222 or LOC100283031 or LOC103638222 or LOC100191595 or LOC103638222 or LOC103633519 or LOC103638222 or LOC100281769 or LOC103638222 or LOC100286157 or LOC103638222 or LOC100284244 or LOC103638222 or LOC100281789 or LOC542018 or GRMZM2G111677 or LOC542018 or LOC100286138 or LOC542018 or LOC100286138 or LOC542018 or LOC100383498 or LOC542018 or LOC100285592 or LOC542018 or AC233893.1_FGP003 or LOC542018 or LOC103640425 or LOC542018 or LOC100501899 or LOC542018 or LOC100191621 or LOC542018 or LOC100283134 or LOC542018 or LOC100280304 or LOC542018 or LOC100279917 or LOC542018 or LOC100382314 or LOC542018 or LOC100382638 or LOC542018 or LOC103630762 or LOC542018 or LOC100192519 or LOC542018 or LOC100274137 or LOC542018 or LOC100285225 or LOC542018 or LOC100501504 or LOC542018 or LOC100191738 or LOC542018 or LOC100272813 or LOC542018 or LOC100283095 or LOC542018 or LOC100280714 or LOC542018 or LOC100193451 or LOC542018 or LOC100283031 or LOC542018 or LOC100191595 or LOC542018 or LOC103633519 or LOC542018 or LOC100281769 or LOC542018 or LOC100286157 or LOC542018 or LOC100284244 or LOC542018 or LOC100281789 or GRMZM2G111677 or LOC100286138 or GRMZM2G111677 or LOC100286138 or GRMZM2G111677 or LOC100383498 or GRMZM2G111677 or LOC100285592 or GRMZM2G111677 or AC233893.1_FGP003 or GRMZM2G111677 or LOC103640425 or GRMZM2G111677 or LOC100501899 or GRMZM2G111677 or LOC100191621 or GRMZM2G111677 or LOC100283134 or GRMZM2G111677 or LOC100280304 or GRMZM2G111677 or LOC100279917 or GRMZM2G111677 or LOC100382314 or GRMZM2G111677 or LOC100382638 or GRMZM2G111677 or LOC103630762 or GRMZM2G111677 or LOC100192519 or GRMZM2G111677 or LOC100274137 or GRMZM2G111677 or LOC100285225 or GRMZM2G111677 or LOC100501504 or GRMZM2G111677 or LOC100191738 or GRMZM2G111677 or LOC100272813 or GRMZM2G111677 or LOC100283095 or GRMZM2G111677 or LOC100280714 or GRMZM2G111677 or LOC100193451 or GRMZM2G111677 or LOC100283031 or GRMZM2G111677 or LOC100191595 or GRMZM2G111677 or LOC103633519 or GRMZM2G111677 or LOC100281769 or GRMZM2G111677 or LOC100286157 or GRMZM2G111677 or LOC100284244 or GRMZM2G111677 or LOC100281789 or LOC100286138 or LOC100286138 or LOC100286138 or LOC100383498 or LOC100286138 or LOC100285592 or LOC100286138 or AC233893.1_FGP003 or LOC100286138 or LOC103640425 or LOC100286138 or LOC100501899 or LOC100286138 or LOC100191621 or LOC100286138 or LOC100283134 or LOC100286138 or LOC100280304 or LOC100286138 or LOC100279917 or LOC100286138 or LOC100382314 or LOC100286138 or LOC100382638 or LOC100286138 or LOC103630762 or LOC100286138 or LOC100192519 or LOC100286138 or LOC100274137 or LOC100286138 or LOC100285225 or LOC100286138 or LOC100501504 or LOC100286138 or LOC100191738 or LOC100286138 or LOC100272813 or LOC100286138 or LOC100283095 or LOC100286138 or LOC100280714 or LOC100286138 or LOC100193451 or LOC100286138 or LOC100283031 or LOC100286138 or LOC100191595 or LOC100286138 or LOC103633519 or LOC100286138 or LOC100281769 or LOC100286138 or LOC100286157 or LOC100286138 or LOC100284244 or LOC100286138 or LOC100281789 or LOC100286138 or LOC100383498 or LOC100286138 or LOC100285592 or LOC100286138 or AC233893.1_FGP003 or LOC100286138 or LOC103640425 or LOC100286138 or LOC100501899 or LOC100286138 or LOC100191621 or LOC100286138 or LOC100283134 or LOC100286138 or LOC100280304 or LOC100286138 or LOC100279917 or LOC100286138 or LOC100382314 or LOC100286138 or LOC100382638 or LOC100286138 or LOC103630762 or LOC100286138 or LOC100192519 or LOC100286138 or LOC100274137 or LOC100286138 or LOC100285225 or LOC100286138 or LOC100501504 or LOC100286138 or LOC100191738 or LOC100286138 or LOC100272813 or LOC100286138 or LOC100283095 or LOC100286138 or LOC100280714 or LOC100286138 or LOC100193451 or LOC100286138 or LOC100283031 or LOC100286138 or LOC100191595 or LOC100286138 or LOC103633519 or LOC100286138 or LOC100281769 or LOC100286138 or LOC100286157 or LOC100286138 or LOC100284244 or LOC100286138 or LOC100281789 or LOC100383498 or LOC100285592 or LOC100383498 or AC233893.1_FGP003 or LOC100383498 or LOC103640425 or LOC100383498 or LOC100501899 or LOC100383498 or LOC100191621 or LOC100383498 or LOC100283134 or LOC100383498 or LOC100280304 or LOC100383498 or LOC100279917 or LOC100383498 or LOC100382314 or LOC100383498 or LOC100382638 or LOC100383498 or LOC103630762 or LOC100383498 or LOC100192519 or LOC100383498 or LOC100274137 or LOC100383498 or LOC100285225 or LOC100383498 or LOC100501504 or LOC100383498 or LOC100191738 or LOC100383498 or LOC100272813 or LOC100383498 or LOC100283095 or LOC100383498 or LOC100280714 or LOC100383498 or LOC100193451 or LOC100383498 or LOC100283031 or LOC100383498 or LOC100191595 or LOC100383498 or LOC103633519 or LOC100383498 or LOC100281769 or LOC100383498 or LOC100286157 or LOC100383498 or LOC100284244 or LOC100383498 or LOC100281789 or LOC100285592 or AC233893.1_FGP003 or LOC100285592 or LOC103640425 or LOC100285592 or LOC100501899 or LOC100285592 or LOC100191621 or LOC100285592 or LOC100283134 or LOC100285592 or LOC100280304 or LOC100285592 or LOC100279917 or LOC100285592 or LOC100382314 or LOC100285592 or LOC100382638 or LOC100285592 or LOC103630762 or LOC100285592 or LOC100192519 or LOC100285592 or LOC100274137 or LOC100285592 or LOC100285225 or LOC100285592 or LOC100501504 or LOC100285592 or LOC100191738 or LOC100285592 or LOC100272813 or LOC100285592 or LOC100283095 or LOC100285592 or LOC100280714 or LOC100285592 or LOC100193451 or LOC100285592 or LOC100283031 or LOC100285592 or LOC100191595 or LOC100285592 or LOC103633519 or LOC100285592 or LOC100281769 or LOC100285592 or LOC100286157 or LOC100285592 or LOC100284244 or LOC100285592 or LOC100281789 or AC233893.1_FGP003 or LOC103640425 or AC233893.1_FGP003 or LOC100501899 or AC233893.1_FGP003 or LOC100191621 or AC233893.1_FGP003 or LOC100283134 or AC233893.1_FGP003 or LOC100280304 or AC233893.1_FGP003 or LOC100279917 or AC233893.1_FGP003 or LOC100382314 or AC233893.1_FGP003 or LOC100382638 or AC233893.1_FGP003 or LOC103630762 or AC233893.1_FGP003 or LOC100192519 or AC233893.1_FGP003 or LOC100274137 or AC233893.1_FGP003 or LOC100285225 or AC233893.1_FGP003 or LOC100501504 or AC233893.1_FGP003 or LOC100191738 or AC233893.1_FGP003 or LOC100272813 or AC233893.1_FGP003 or LOC100283095 or AC233893.1_FGP003 or LOC100280714 or AC233893.1_FGP003 or LOC100193451 or AC233893.1_FGP003 or LOC100283031 or AC233893.1_FGP003 or LOC100191595 or AC233893.1_FGP003 or LOC103633519 or AC233893.1_FGP003 or LOC100281769 or AC233893.1_FGP003 or LOC100286157 or AC233893.1_FGP003 or LOC100284244 or AC233893.1_FGP003 or LOC100281789 or LOC103640425 or LOC100501899 or LOC103640425 or LOC100191621 or LOC103640425 or LOC100283134 or LOC103640425 or LOC100280304 or LOC103640425 or LOC100279917 or LOC103640425 or LOC100382314 or LOC103640425 or LOC100382638 or LOC103640425 or LOC103630762 or LOC103640425 or LOC100192519 or LOC103640425 or LOC100274137 or LOC103640425 or LOC100285225 or LOC103640425 or LOC100501504 or LOC103640425 or LOC100191738 or LOC103640425 or LOC100272813 or LOC103640425 or LOC100283095 or LOC103640425 or LOC100280714 or LOC103640425 or LOC100193451 or LOC103640425 or LOC100283031 or LOC103640425 or LOC100191595 or LOC103640425 or LOC103633519 or LOC103640425 or LOC100281769 or LOC103640425 or LOC100286157 or LOC103640425 or LOC100284244 or LOC103640425 or LOC100281789 or LOC100501899 or LOC100191621 or LOC100501899 or LOC100283134 or LOC100501899 or LOC100280304 or LOC100501899 or LOC100279917 or LOC100501899 or LOC100382314 or LOC100501899 or LOC100382638 or LOC100501899 or LOC103630762 or LOC100501899 or LOC100192519 or LOC100501899 or LOC100274137 or LOC100501899 or LOC100285225 or LOC100501899 or LOC100501504 or LOC100501899 or LOC100191738 or LOC100501899 or LOC100272813 or LOC100501899 or LOC100283095 or LOC100501899 or LOC100280714 or LOC100501899 or LOC100193451 or LOC100501899 or LOC100283031 or LOC100501899 or LOC100191595 or LOC100501899 or LOC103633519 or LOC100501899 or LOC100281769 or LOC100501899 or LOC100286157 or LOC100501899 or LOC100284244 or LOC100501899 or LOC100281789 or LOC100191621 or LOC100283134 or LOC100191621 or LOC100280304 or LOC100191621 or LOC100279917 or LOC100191621 or LOC100382314 or LOC100191621 or LOC100382638 or LOC100191621 or LOC103630762 or LOC100191621 or LOC100192519 or LOC100191621 or LOC100274137 or LOC100191621 or LOC100285225 or LOC100191621 or LOC100501504 or LOC100191621 or LOC100191738 or LOC100191621 or LOC100272813 or LOC100191621 or LOC100283095 or LOC100191621 or LOC100280714 or LOC100191621 or LOC100193451 or LOC100191621 or LOC100283031 or LOC100191621 or LOC100191595 or LOC100191621 or LOC103633519 or LOC100191621 or LOC100281769 or LOC100191621 or LOC100286157 or LOC100191621 or LOC100284244 or LOC100191621 or LOC100281789 or LOC100283134 or LOC100280304 or LOC100283134 or LOC100279917 or LOC100283134 or LOC100382314 or LOC100283134 or LOC100382638 or LOC100283134 or LOC103630762 or LOC100283134 or LOC100192519 or LOC100283134 or LOC100274137 or LOC100283134 or LOC100285225 or LOC100283134 or LOC100501504 or LOC100283134 or LOC100191738 or LOC100283134 or LOC100272813 or LOC100283134 or LOC100283095 or LOC100283134 or LOC100280714 or LOC100283134 or LOC100193451 or LOC100283134 or LOC100283031 or LOC100283134 or LOC100191595 or LOC100283134 or LOC103633519 or LOC100283134 or LOC100281769 or LOC100283134 or LOC100286157 or LOC100283134 or LOC100284244 or LOC100283134 or LOC100281789 or LOC100280304 or LOC100279917 or LOC100280304 or LOC100382314 or LOC100280304 or LOC100382638 or LOC100280304 or LOC103630762 or LOC100280304 or LOC100192519 or LOC100280304 or LOC100274137 or LOC100280304 or LOC100285225 or LOC100280304 or LOC100501504 or LOC100280304 or LOC100191738 or LOC100280304 or LOC100272813 or LOC100280304 or LOC100283095 or LOC100280304 or LOC100280714 or LOC100280304 or LOC100193451 or LOC100280304 or LOC100283031 or LOC100280304 or LOC100191595 or LOC100280304 or LOC103633519 or LOC100280304 or LOC100281769 or LOC100280304 or LOC100286157 or LOC100280304 or LOC100284244 or LOC100280304 or LOC100281789 or LOC100279917 or LOC100382314 or LOC100279917 or LOC100382638 or LOC100279917 or LOC103630762 or LOC100279917 or LOC100192519 or LOC100279917 or LOC100274137 or LOC100279917 or LOC100285225 or LOC100279917 or LOC100501504 or LOC100279917 or LOC100191738 or LOC100279917 or LOC100272813 or LOC100279917 or LOC100283095 or LOC100279917 or LOC100280714 or LOC100279917 or LOC100193451 or LOC100279917 or LOC100283031 or LOC100279917 or LOC100191595 or LOC100279917 or LOC103633519 or LOC100279917 or LOC100281769 or LOC100279917 or LOC100286157 or LOC100279917 or LOC100284244 or LOC100279917 or LOC100281789 or LOC100382314 or LOC100382638 or LOC100382314 or LOC103630762 or LOC100382314 or LOC100192519 or LOC100382314 or LOC100274137 or LOC100382314 or LOC100285225 or LOC100382314 or LOC100501504 or LOC100382314 or LOC100191738 or LOC100382314 or LOC100272813 or LOC100382314 or LOC100283095 or LOC100382314 or LOC100280714 or LOC100382314 or LOC100193451 or LOC100382314 or LOC100283031 or LOC100382314 or LOC100191595 or LOC100382314 or LOC103633519 or LOC100382314 or LOC100281769 or LOC100382314 or LOC100286157 or LOC100382314 or LOC100284244 or LOC100382314 or LOC100281789 or LOC100382638 or LOC103630762 or LOC100382638 or LOC100192519 or LOC100382638 or LOC100274137 or LOC100382638 or LOC100285225 or LOC100382638 or LOC100501504 or LOC100382638 or LOC100191738 or LOC100382638 or LOC100272813 or LOC100382638 or LOC100283095 or LOC100382638 or LOC100280714 or LOC100382638 or LOC100193451 or LOC100382638 or LOC100283031 or LOC100382638 or LOC100191595 or LOC100382638 or LOC103633519 or LOC100382638 or LOC100281769 or LOC100382638 or LOC100286157 or LOC100382638 or LOC100284244 or LOC100382638 or LOC100281789 or LOC103630762 or LOC100192519 or LOC103630762 or LOC100274137 or LOC103630762 or LOC100285225 or LOC103630762 or LOC100501504 or LOC103630762 or LOC100191738 or LOC103630762 or LOC100272813 or LOC103630762 or LOC100283095 or LOC103630762 or LOC100280714 or LOC103630762 or LOC100193451 or LOC103630762 or LOC100283031 or LOC103630762 or LOC100191595 or LOC103630762 or LOC103633519 or LOC103630762 or LOC100281769 or LOC103630762 or LOC100286157 or LOC103630762 or LOC100284244 or LOC103630762 or LOC100281789 or LOC100192519 or LOC100274137 or LOC100192519 or LOC100285225 or LOC100192519 or LOC100501504 or LOC100192519 or LOC100191738 or LOC100192519 or LOC100272813 or LOC100192519 or LOC100283095 or LOC100192519 or LOC100280714 or LOC100192519 or LOC100193451 or LOC100192519 or LOC100283031 or LOC100192519 or LOC100191595 or LOC100192519 or LOC103633519 or LOC100192519 or LOC100281769 or LOC100192519 or LOC100286157 or LOC100192519 or LOC100284244 or LOC100192519 or LOC100281789 or LOC100274137 or LOC100285225 or LOC100274137 or LOC100501504 or LOC100274137 or LOC100191738 or LOC100274137 or LOC100272813 or LOC100274137 or LOC100283095 or LOC100274137 or LOC100280714 or LOC100274137 or LOC100193451 or LOC100274137 or LOC100283031 or LOC100274137 or LOC100191595 or LOC100274137 or LOC103633519 or LOC100274137 or LOC100281769 or LOC100274137 or LOC100286157 or LOC100274137 or LOC100284244 or LOC100274137 or LOC100281789 or LOC100285225 or LOC100501504 or LOC100285225 or LOC100191738 or LOC100285225 or LOC100272813 or LOC100285225 or LOC100283095 or LOC100285225 or LOC100280714 or LOC100285225 or LOC100193451 or LOC100285225 or LOC100283031 or LOC100285225 or LOC100191595 or LOC100285225 or LOC103633519 or LOC100285225 or LOC100281769 or LOC100285225 or LOC100286157 or LOC100285225 or LOC100284244 or LOC100285225 or LOC100281789 or LOC100501504 or LOC100191738 or LOC100501504 or LOC100272813 or LOC100501504 or LOC100283095 or LOC100501504 or LOC100280714 or LOC100501504 or LOC100193451 or LOC100501504 or LOC100283031 or LOC100501504 or LOC100191595 or LOC100501504 or LOC103633519 or LOC100501504 or LOC100281769 or LOC100501504 or LOC100286157 or LOC100501504 or LOC100284244 or LOC100501504 or LOC100281789 or LOC100191738 or LOC100272813 or LOC100191738 or LOC100283095 or LOC100191738 or LOC100280714 or LOC100191738 or LOC100193451 or LOC100191738 or LOC100283031 or LOC100191738 or LOC100191595 or LOC100191738 or LOC103633519 or LOC100191738 or LOC100281769 or LOC100191738 or LOC100286157 or LOC100191738 or LOC100284244 or LOC100191738 or LOC100281789 or LOC100272813 or LOC100283095 or LOC100272813 or LOC100280714 or LOC100272813 or LOC100193451 or LOC100272813 or LOC100283031 or LOC100272813 or LOC100191595 or LOC100272813 or LOC103633519 or LOC100272813 or LOC100281769 or LOC100272813 or LOC100286157 or LOC100272813 or LOC100284244 or LOC100272813 or LOC100281789 or LOC100283095 or LOC100280714 or LOC100283095 or LOC100193451 or LOC100283095 or LOC100283031 or LOC100283095 or LOC100191595 or LOC100283095 or LOC103633519 or LOC100283095 or LOC100281769 or LOC100283095 or LOC100286157 or LOC100283095 or LOC100284244 or LOC100283095 or LOC100281789 or LOC100280714 or LOC100193451 or LOC100280714 or LOC100283031 or LOC100280714 or LOC100191595 or LOC100280714 or LOC103633519 or LOC100280714 or LOC100281769 or LOC100280714 or LOC100286157 or LOC100280714 or LOC100284244 or LOC100280714 or LOC100281789 or LOC100193451 or LOC100283031 or LOC100193451 or LOC100191595 or LOC100193451 or LOC103633519 or LOC100193451 or LOC100281769 or LOC100193451 or LOC100286157 or LOC100193451 or LOC100284244 or LOC100193451 or LOC100281789 or LOC100283031 or LOC100191595 or LOC100283031 or LOC103633519 or LOC100283031 or LOC100281769 or LOC100283031 or LOC100286157 or LOC100283031 or LOC100284244 or LOC100283031 or LOC100281789 or LOC100191595 or LOC103633519 or LOC100191595 or LOC100281769 or LOC100191595 or LOC100286157 or LOC100191595 or LOC100284244 or LOC100191595 or LOC100281789 or LOC103633519 or LOC100281769 or LOC103633519 or LOC100286157 or LOC103633519 or LOC100284244 or LOC103633519 or LOC100281789 or LOC100281769 or LOC100286157 or LOC100281769 or LOC100284244 or LOC100281769 or LOC100281789 or LOC100286157 or LOC100284244 or LOC100286157 or LOC100281789 or LOC100284244 or LOC100281789.